Model Exported from COBRA Toolbox (emilpaulitz/PCM): MetaCyc:glyoxylate cycle
Organism: an organism or community that the file does not name
5 reactions and 2 genes.

1. (S)-malate:NAD+ oxidoreductase (R00342), EC 1.1.1.37
   Malate + Nicotinamide adenine dinucleotide + 0.00206286 prot_G00726 => Nicotinamide adenine dinucleotide - reduced + Oxaloacetate + H+, proton  (chloroplast)
   Genes: ATTul_0_3G42780

2. (S)-malate:NAD+ oxidoreductase (reversible) (R00342_REV), EC 1.1.1.37
   Nicotinamide adenine dinucleotide - reduced + Oxaloacetate + H+, proton + 0.0021426 prot_G00726 => Malate + Nicotinamide adenine dinucleotide  (chloroplast)
   Genes: ATTul_0_3G42780

3. acetyl-CoA:oxaloacetate C-acetyltransferase (thioester-hydrolysing) (R00351), EC 2.3.3.1, 2.3.3.3, 2.3.3.5, 2.3.3.16
   H2O, water + [FA0705] CoA 2:0 [Acetyl coenzyme A] + Oxaloacetate + 0.447474 prot_standard => H+, proton + Citrate + Coenzyme A  (chloroplast)

4. citrate hydro-lyase (cis-aconitate-forming) (R01325), EC 4.2.1.3
   Citrate + 4.73255 prot_G00651 => H2O, water + cis-Aconitate  (chloroplast)
   Genes: ATTul_0_2G13810

5. citrate hydro-lyase (cis-aconitate-forming) (reversible) (R01325_REV), EC 4.2.1.3
   H2O, water + cis-Aconitate + 4.82356 prot_G00651 => Citrate  (chloroplast)
   Genes: ATTul_0_2G13810